Glycerophospholipid metabolism in Halobacillus halophilus (strain ATCC 35676 / DSM 2266 / JCM 20832 / NBRC 102448/ NCIMB 2269)
Subsystem of Path2Models BMID000000142604, a genome-scale metabolic model of Halobacillus halophilus (strain ATCC 35676 / DSM 2266 / JCM 20832 / NBRC 102448/ NCIMB 2269). It holds 20 reactions and 14 genes.
The model assigns no subsystems; reactions are grouped by the KEGG pathway of their KEGG reaction, so a group may be only a fragment of its pathway. Arrows are two-way because the pipeline did not curate directions.

1. 1-Acyl-sn-glycero-3-phosphoethanolamine aldehydohydrolase (MNXR56242_i), EC 3.1.1.5
   H2O + 1-acyl-sn-glycero-3-phosphoethanolamine <-> H(+) + sn-glycero-3-phosphoethanolamine zwitterion + fatty acid anion  (intracellular)
   Genes: HBHAL_3851
   KEGG R03416

2. L-2-Lysophosphatidylethanolamine aldehydohydrolase (MNXR5602_i), EC 3.1.1.5
   H2O + 2-acyl-sn-glycero-3-phosphoethanolamine <-> sn-glycero-3-phosphoethanolamine zwitterion + fatty acid anion  (intracellular)
   Genes: HBHAL_3851
   KEGG R03417

3. R02744 (MNXR56382_i), EC 3.1.1.5
   H2O + 2-acylglycerophosphocholine <-> H(+) + L-alpha-glycerophosphocholine + fatty acid anion  (intracellular)
   Genes: HBHAL_3851
   KEGG R02744, R02747

4. 1-Acyl-sn-glycero-3-phosphocholine acylhydrolase (MNXR54747_i), EC 3.1.1.4, 3.1.1.5
   H2O + 1-acylglycerophosphocholine <-> L-alpha-glycerophosphocholine + fatty acid anion  (intracellular)
   Genes: HBHAL_3851
   KEGG R02746, R07291

5. sn-Glycero-3-phosphocholine glycerophosphohydrolase (MNXR2802_i), EC 3.1.4.2, 3.1.4.46
   H2O + L-alpha-glycerophosphocholine <-> H(+) + sn-glycerol 3-phosphate(2-) + choline  (intracellular)
   Genes: HBHAL_3430
   KEGG R01030

6. acyl-CoA:sn-glycerol-3-phosphate 1-O-acyltransferase (MNXR6027_i), EC 2.3.1.15
   CoA + 1-acyl-sn-glycerol 3-phosphate <-> acyl-CoA + sn-glycerol 3-phosphate(2-)  (intracellular)
   Genes: HBHAL_3000 or HBHAL_3156
   KEGG R00851

7. acyl-CoA:1-acyl-sn-glycerol-3-phosphate 2-O-acyltransferase (MNXR7806_i), EC 2.3.1.51
   a 1,2-diacylglycerol-3-phosphate + CoA <-> 1-acyl-sn-glycerol 3-phosphate + acyl-CoA  (intracellular)
   Genes: HBHAL_3299
   KEGG R02241

8. sn-Glycero-3-phosphoethanolamine glycerophosphohydrolase (MNXR2803_i), EC 3.1.4.2, 3.1.4.46
   H2O + sn-glycero-3-phosphoethanolamine zwitterion <-> H(+) + ethanolamine + sn-glycerol 3-phosphate(2-)  (intracellular)
   Genes: HBHAL_3430
   KEGG R01470

9. L-1-phosphatidylethanolamine:L-serine phosphatidyltransferase (MNXR57369_i), EC 2.7.8.29
   ethanolamine + 3-sn-phosphatidyl-L-serine <-> sn-glycero-3-phosphoethanolamine zwitterion + L-serine  (intracellular)
   Genes: HBHAL_2517
   KEGG R07376

10. Phsophatidyl-L-serine carboxy-lyase (MNXR56304_i), EC 4.1.1.65
   H(+) + 3-sn-phosphatidyl-L-serine <-> CO(2) + sn-glycero-3-phosphoethanolamine zwitterion  (intracellular)
   Genes: HBHAL_2517
   KEGG R02055

11. sn-Glycerol-3-phosphate:NAD+ 2-oxidoreductase (MNXR2438_i), EC 1.1.1.261, 1.1.1.8, 1.1.1.94
   H(+) + NADH(2-) + glycerone phosphate <-> sn-glycerol 3-phosphate(2-) + NAD(+)  (intracellular)
   Genes: HBHAL_3292
   KEGG R00842

12. sn-Glycerol-3-phosphate:NADP+ 2-oxidoreductase (MNXR2439_i), EC 1.1.1.261, 1.1.1.94
   H(+) + NADPH + glycerone phosphate <-> NADP(+) + sn-glycerol 3-phosphate(2-)  (intracellular)
   Genes: HBHAL_3292
   KEGG R00844

13. sn-Glycerol-3-phosphate:(acceptor) 2-oxidoreductase (MNXR55514_i), EC 1.1.5.3, 1.1.99.5
   H(+) + sn-glycerol 3-phosphate(2-) + FAD <-> H(+) + FADH2 + glycerone phosphate  (intracellular)
   Genes: HBHAL_4031
   KEGG R00848

14. CDP-diacylglycerol:sn-glycerol-3-phosphate 3-phosphatidyltransferase (MNXR1099_i), EC 2.7.8.5
   H(+) + CMP + 3-(3-sn-phosphatidyl)-sn-glycerol 1-phosphate <-> a CDP-diacylglycerol + sn-glycerol 3-phosphate(2-)  (intracellular)
   Genes: HBHAL_3108
   KEGG R01801

15. CTP:phosphatidate cytidyltransferase (MNXR5890_i), EC 2.7.7.41
   H(+) + diphosphate(3-) + a CDP-diacylglycerol <-> H(+) + a 1,2-diacylglycerol-3-phosphate + CTP(3-)  (intracellular)
   Genes: HBHAL_3069
   KEGG R01799

16. ATP:1,2-diacylglycerol 3-phosphotransferase (MNXR1417_i), EC 2.7.1.107
   H(+) + a 1,2-diacylglycerol-3-phosphate + ADP <-> ATP + 1,2-diacyl-sn-glycerol  (intracellular)
   Genes: HBHAL_3559
   KEGG R02240

17. 1,2-diacyl-sn-glycerol 3-phosphate phosphohydrolase (MNXR4097_i), EC 3.1.3.4, 3.1.3.81
   1,2-diacyl-sn-glycerol + phosphate <-> a 1,2-diacylglycerol-3-phosphate + H2O  (intracellular)
   Genes: HBHAL_3559
   KEGG R02239

18. CTP:1,2-diacyl-sn-glycerol 3-phosphotransferase (MNXR61271_i), EC 2.7.1.174
   H(+) + a 1,2-diacylglycerol-3-phosphate + CDP <-> 1,2-diacyl-sn-glycerol + CTP(3-)  (intracellular)
   Genes: HBHAL_3559
   KEGG R09944

19. CDP-diacylglycerol:phosphatidylglycerol 3-phosphatidyltransferase (MNXR59314_i), EC 2.7.8.-, 2.7.8.5
   H(+) + CMP + a cardiolipin <-> a CDP-diacylglycerol + sn-glycerol 3-phosphate(2-)  (intracellular)
   Genes: HBHAL_4644 or HBHAL_4780 or HBHAL_5046
   KEGG R02030

20. R07390 (MNXR56282_i), EC 2.7.8.-
   alditol + a cardiolipin <-> 2 sn-glycerol 3-phosphate(2-)  (intracellular)
   Genes: HBHAL_4644 or HBHAL_4780 or HBHAL_5046
   KEGG R07390

Genes: HBHAL_3299, HBHAL_3000, HBHAL_3156, HBHAL_3559, HBHAL_3430, HBHAL_3292, HBHAL_4031, HBHAL_3851, HBHAL_3069, HBHAL_2517, HBHAL_3108, HBHAL_4644, HBHAL_4780, HBHAL_5046